One subsystem of AGORA2 Escherichia coli p0305293 8, a genome-scale metabolic model of Escherichia coli p0305293 8, version 2.01: 15 reactions and 16 genes.

- 5-amino-1-(5-phospho-D-ribosyl)imidazole-4-carboxylate + H+ → 5-amino-1-(5-phospho-D-ribosyl)imidazole + CO2 in the cytosol. 5aizc decarboxylase (EC 4.1.1.21), encoded by (ECP03052938_RS04725 and ECP03052938_RS04730) or ECP03052938_RS04725 or ECP03052938_RS04730. MetaNetX MNXR81638.
- Adenosine + H2O + H+ → Inosine + Ammonium in the cytosol. Adenosine Deaminase (EC 3.5.4.4), encoded by ECP03052938_RS10995. Rhea 24411; KEGG R01560; MetaNetX MNXR95432.
- Inosine + phosphate ⇌ Hypoxanthine + alpha-D-Ribose 1-phosphate in the cytosol. Purine-Nucleoside Phosphorylase (Inosine) (EC 2.4.2.1, 2.4.2.15), encoded by ECP03052938_RS26080. Rhea 27649; KEGG R01863; MetaNetX MNXR103347.
- Deoxyinosine + phosphate ⇌ 2-Deoxy-D-ribose 1-phosphate + Hypoxanthine in the cytosol. Purine-Nucleoside Phosphorylase (Deoxyinosine) (EC 2.4.2.1, 2.4.2.4), encoded by ECP03052938_RS26080. Rhea 27753; KEGG R02748; MetaNetX MNXR103348.
- 2-deoxyadenosine + phosphate ⇌ 2-Deoxy-D-ribose 1-phosphate + Adenine in the cytosol. Purine-Nucleoside Phosphorylase (Deoxyadenosine) (EC 2.4.2.1), encoded by ECP03052938_RS26080. Rhea 27745; KEGG R02557; MetaNetX MNXR103344.
- Deoxyguanosine + phosphate ⇌ 2-Deoxy-D-ribose 1-phosphate + Guanine in the cytosol. Purine-Nucleoside Phosphorylase (Deoxyguanosine) (EC 2.4.2.1, 2.4.2.4), encoded by ECP03052938_RS26080. Rhea 27741; KEGG R01969; MetaNetX MNXR103346.
- Guanine + H2O + H+ → Ammonium + Xanthine in the cytosol. Guanine Deaminase (EC 3.5.4.3), encoded by ECP03052938_RS17755. Rhea 14668; KEGG R01676; MetaNetX MNXR100464.
- Diphosphate + Xanthosine 5-phosphate ⇌ 5-Phospho-alpha-D-ribose 1-diphosphate + Xanthine in the cytosol. Xanthine phosphoribosyltransferase, reversible (EC 2.4.2.22, 2.4.2.8), encoded by ECP03052938_RS02240 or ECP03052938_RS03175. MetaNetX MNXR70076.
- H2O + NAD+ + Xanthine → H+ + NADH + Urate in the cytosol. Xanthine:NAD+ Oxidoreductase (EC 1.17.1.4), encoded by ECP03052938_RS03540 or (ECP03052938_RS17680 and ECP03052938_RS17675 and ECP03052938_RS17670). MetaNetX MNXR5348.
- Guanosine + phosphate ⇌ Guanine + alpha-D-Ribose 1-phosphate in the cytosol. Purine-Nucleoside Phosphorylase (Guanosine) (EC 2.4.2.1, 2.4.2.15), encoded by ECP03052938_RS26080. Rhea 13236; KEGG R02147; MetaNetX MNXR103345.
- Adenosine + H2O → Adenine + D-ribose in the cytosol. adenosine hydrolase (EC 3.2.2.8), encoded by ECP03052938_RS02735 or ECP03052938_RS14065. MetaNetX MNXR68287.
- Allantoin + H2O → allantoate + H+ in the cytosol. allantoinase (EC 3.5.2.5), encoded by ECP03052938_RS04675. MetaNetX MNXR81659.
- H2O + IMP → Inosine + phosphate in the cytosol. 5-Nucleotidase (IMP) (EC 3.1.3.5, 3.1.3.99), encoded by ECP03052938_RS04525. Rhea 27721; KEGG R01126; MetaNetX MNXR102030.
- NAD+ + (-)-Ureidoglycolate → H+ + NADH + Oxalureate in the cytosol. ureidoglycolate dehydrogenase (EC 1.1.1.154), encoded by ECP03052938_RS04700. MetaNetX MNXR5296.
- NADP+ + (-)-Ureidoglycolate ⇌ H+ + NADPH + Oxalureate in the cytosol. (S)-urdglyc[c]:nad[c]P+ oxidoreductase (EC 1.1.1.154), encoded by ECP03052938_RS04700. MetaNetX MNXR6856.

Subsystem: Purine catabolism